AGORA2 Escherichia coli DEC3F, a genome-scale metabolic model of Escherichia coli DEC3F: subsystems with one or two reactions

Polycyclic aromatic hydrocarbon degradation
1. Salicylate hydroxylase (EC 1.14.13.1) (1H2NPTH)
   1-Hydroxy-2-naphthoate + 2 proton + Nicotinamide adenine dinucleotide - reduced + O2 => 1,2-Naphthalenediol + Carbon dioxide + Water + Nicotinamide adenine dinucleotide  (cytosol)
   Genes: WP_000170147.1
2. salicylate,NADH:oxygen oxidoreductase (1-hydroxylating, decarboxylating) (SALCACD), EC 1.14.13.1
   proton + Nicotinamide adenine dinucleotide - reduced + O2 + Salicylic acid, o-Hydroxybenzoic acid => Catechol + Carbon dioxide + Water + Nicotinamide adenine dinucleotide  (cytosol)
   Genes: WP_000170147.1

Zeatin biosynthesis
1. 2-Isopentenyl-diphosphate:ATP delta2-isopentenyltransferase (2IPDPIPT)
   ATP + Dimethylallyl diphosphate + proton <=> Isopentenyladenosine-5-triphosphate + Diphosphate  (cytosol)
   Genes: BC72_RS05090 or WP_000764731.1
2. 2-Isopentenyl-diphosphate:ADP delta2-isopentenyltransferase (IPDPIPT)
   ADP + Dimethylallyl diphosphate + proton <=> Isopnetenyladenosine-5-diphosphate + Diphosphate  (cytosol)
   Genes: BC72_RS05090 or WP_000764731.1

Toluene degradation
1. (3S)-3-Hydroxyacyl-CoA:NAD+ oxidoreductase (3HACOAOR)
   (Hydroxymethylphenyl)succinyl-CoA + Nicotinamide adenine dinucleotide <=> Benzoylsuccinyl-CoA + proton + Nicotinamide adenine dinucleotide - reduced  (cytosol)
   Genes: BC72_RS08965 or BC72_RS01815
2. 4-Carboxymethyl-4-methylbut-2-en-1,4-olide methylmutase (CMMBMM)
   4-Methylmuconolactone <=> 3-Methylmuconolactone  (cytosol)
   Genes: WP_001295318.1

Carbon fixation pathways in prokaryotes
1. 3-Hydroxypropionyl-CoA hydro-lyase (3HPCOAHL)
   3-hydroxypropanoyl-CoA(4-) <=> Water + acryloyl-CoA(4-)  (cytosol)
   Genes: (BC72_RS08965 or BC72_RS01815) or (BC72_RS12190 or WP_001069467.1)

Glycine, serine and threonine metabolism
1. 2-Aminobut-2-enoate aminohydrolase (spontaneous) (ABAH)
   2-Aminobut-2-enoate + Water <=> 2-Oxobutanoate + Ammonium  (cytosol)
   Genes: BC72_RS11360

Atrazine degradation
1. biuret amidohydrolase (BUAMDH)
   Biuret + Water <=> Allophanate + Ammonium  (cytosol)
   Genes: WP_000114984.1 or BC72_RS24240
2. Biuret amidohydrolase (BURTADH)
   Biuret + Water + proton <=> Carbon dioxide + Ammonium + Urea  (cytosol)
   Genes: BC72_RS24240 or WP_000114984.1

Transport, extracellular
1. Benzamide diffusion extracellular to periplasm (BZAMtex)
   Benzamide [extracellular space] <=> Benzamide [periplasm]

Steroid metabolism
1. 3alpha,7alpha,24-trihydroxy-5beta-cholestanoyl-CoA oxidoreductase (NAD) (CE5166OR)
   25(S)-trihydroxycoprostanoyl-CoA + Nicotinamide adenine dinucleotide <=> 3a,7a-Dihydroxy-5b-24-oxocholestanoyl-CoA + proton + Nicotinamide adenine dinucleotide - reduced  (cytosol)
   Genes: BC72_RS08965 or BC72_RS01815
2. 11-Deoxycorticosterone ketol-isomerase (DOCTNKI)
   11-deoxycorticosterone <=> 20-Hydroxy-3-oxopregn-4-en-21-al  (cytosol)
   Genes: WP_001033899.1 or BC72_RS06950

Biosynthesis of siderophore group nonribosomal peptides
1. isochorismatase (ICHORT), EC 3.3.2.1
   Water + Isochorismate => 2,3-Dihydro-2,3-dihydroxybenzoate + Pyruvate  (cytosol)
   Genes: BC72_RS20180 or WP_000891621.1
2. 2,3-dihydro-2,3-dihydroxybenzoate dehydrogenase (DHBD), EC 1.3.1.28
   2,3-Dihydro-2,3-dihydroxybenzoate + Nicotinamide adenine dinucleotide <=> 2,3-Dihydroxybenzoate + proton + Nicotinamide adenine dinucleotide - reduced  (cytosol)
   Genes: BC72_RS20175

Polyketide sugar unit biosynthesis
1. CDP-4-dehydro-3,6-dideoxy-D-glucose:NAD+ 3-oxydoreductase (DHDDOGOR)
   CDP-4-dehydro-3-6-dideoxy-D-glucose + Water + Nicotinamide adenine dinucleotide <=> CDP-4-dehydro-6-deoxy-D-glucose + proton + Nicotinamide adenine dinucleotide - reduced  (cytosol)
   Genes: WP_000667046.1 or WP_000643340.1
2. CDP-4-dehydro-3,6-dideoxy-D-glucose:NADP+ 3-oxydoreductase (DHDGOR)
   CDP-4-dehydro-3-6-dideoxy-D-glucose + Water + Nicotinamide adenine dinucleotide phosphate <=> CDP-4-dehydro-6-deoxy-D-glucose + proton + Nicotinamide adenine dinucleotide phosphate - reduced  (cytosol)
   Genes: WP_000643340.1 or WP_000667046.1

Nicotine degradation
1. 2,3-Dimethylmalate pyruvate-lyase (DMMPL)
   2,3-Dimethylmalate <=> Propionate + Pyruvate  (cytosol)
   Genes: WP_000640002.1

Diterpenoid biosynthesis
1. (Gibberellin-9),2-oxoglutarate:oxygen oxidoreductase (3beta-hydroxylating) (G92OGLUOR)
   2-Oxoglutarate + Gibberellin A9 + O2 <=> Carbon dioxide + Gibberellin A4 + Succinate  (cytosol)
   Genes: WP_000004030.1
2. (Gibberellin-20),2-oxoglutarate:oxygen oxidoreductase (3beta-hydroxylating) (GOGOR)
   2-Oxoglutarate + Gibberellin 20 + O2 => Carbon dioxide + Gibberellin 1 + Succinate  (cytosol)
   Genes: WP_000004030.1

Heparan sulfate degradation
1. B-galactosidase (Lactulose) (GALASE_LACTL)
   Water + Lactulose => D-Fructose + D-Galactose  (cytosol)
   Genes: 868148.3.655_12.peg

tRNA Charging
1. glutamyl-tRNA reductase (GLUTRR), EC 1.2.1.70
   L-Glutamyl-tRNA(Glu) + proton + Nicotinamide adenine dinucleotide phosphate - reduced => L-Glutamate 1-semialdehyde + Nicotinamide adenine dinucleotide phosphate + tRNA (Glu)  (cytosol)
   Genes: WP_001299679.1 or BC72_RS16145
2. Glutamyl-tRNA synthetase (GLUTRS), EC 6.1.1.17
   ATP + L-glutamate + tRNA (Glu) => AMP + L-Glutamyl-tRNA(Glu) + Diphosphate  (cytosol)
   Genes: BC72_RS08715

Glycosphingolipid metabolism
1. Beta-Galactosidase (HMR_0819), EC 3.2.1.23
   gibberellin A1(1-) + Water => GA2 + D-Galactose  (cytosol)
   Genes: WP_000177948.1 or BC72_RS21335

Bile acid synthesis
1. Propanoyl Coenzyme A C-Acyltransferase cytosolic (HMR_1710c)
   3a,7a-Dihydroxy-5b-24-oxocholestanoyl-CoA + Coenzyme A => chenodeoxycholoyl coenzyme a + Propanoyl-CoA  (cytosol)
   Genes: BC72_RS21345 or WP_001301800.1
2. Alcohol Dehydrogenase Bile Acid Biosynthesis (r0739)
   Nicotinamide adenine dinucleotide + 5beta-cholestane-3alpha,7alpha,26-triol <=> proton + Nicotinamide adenine dinucleotide - reduced + 3alpha,7alpha-dihydroxy-5beta-cholestan-26-al  (cytosol)
   Genes: BC72_RS21420 or BC72_RS23435 or WP_001476184.1 or BC72_RS03230 or BC72_RS14745 or BC72_RS16000

Histone phosphorylation
1. [Protein]-L-serine epimerase (LSERE)
   Protein serine <=> [Protein]-D-serine  (cytosol)
   Genes: BC72_RS01065 or WP_001295508.1
2. ATP:protein-L-histidine N(pi)-phosphotransferase (PHPT)
   ATP + Protein histidine => ADP + proton + Protein N-pros-phosphohistidine  (cytosol)
   Genes: BC72_RS05400 or BC72_RS09170 or WP_000095707.1

Limonene and pinene degradation
1. cis-2-Methyl-5-isopropylhexa-2,5-dienal dehydrogenase (MIPHDDH)
   cis-2-Methyl-5-isopropylhexa-2,5-dienal + Water + Nicotinamide adenine dinucleotide <=> cis-2-Methyl-5-isopropylhexa-2,5-dienoic acid + 2 proton + Nicotinamide adenine dinucleotide - reduced  (cytosol)
   Genes: WP_000799956.1 or BC72_RS04190
2. trans-2-Methyl-5-isopropylhexa-2,5-dienal dehydrogenase (TMIPHDH)
   Water + Nicotinamide adenine dinucleotide + trans-2-Methyl-5-isopropylhexa-2,5-dienal <=> 2 proton + Nicotinamide adenine dinucleotide - reduced + trans-2-Methyl-5-isopropylhexa-2,5-dienoic acid  (cytosol)
   Genes: BC72_RS04190 or WP_000799956.1

D-Arginine and D-ornithine metabolism
1. Ornithine racemase (ORNR)
   Ornithine <=> D-ornithinium(1+)  (cytosol)
   Genes: BC72_RS01815 or BC72_RS08965

Cyanoamino acid metabolism
1. (Z)-phenylacetaldehyde-oxime hydro-lyase (PACALDOHL)
   (Z)-Phenylacetaldehyde oxime <=> Benzyl cyanide + Water  (cytosol)
   Genes: BC72_RS16280 or WP_001147322.1 or BC72_RS00775

CoA catabolism
1. (R)-Pantetheine Amidohydrolase (PNTEH), EC 3.5.1.92
   Water + pantetheine => cysteaminium + (R)-Pantothenate  (cytosol)
   Genes: BC72_RS12720 or WP_000368529.1
2. ATP:Pantothenate 4-Phosphotransferase (r0679), EC 2.7.1.33
   N-[(R)-pantothenoyl]-L-cysteinate + ATP <=> N-((R)-4-Phosphopantothenoyl)-L-cysteine + ADP + proton  (cytosol)
   Genes: BC72_RS01015

Oxidative phosphorylation
1. Inorganic Diphosphatase (PPA), EC 3.6.1.1
   Water + Diphosphate => proton + 2 hydrogenphosphate  (cytosol)
   Genes: BC72_RS23600 or WP_000055075.1

Lipoate metabolism
1. RE1944 (RE1944C), EC 2.3.1.65
   ATP + Lipoate <=> lipoyl-AMP(1-) + Diphosphate  (cytosol)
   Genes: BC72_RS22965 or BC72_RS22970

Isoquinoline alkaloid biosynthesis
1. (R)-reticuline:NADP+ oxidoreductase (RTCLNOR)
   1,2-Dehydroreticulinium + Nicotinamide adenine dinucleotide phosphate - reduced <=> Nicotinamide adenine dinucleotide phosphate + (R)-Reticuline  (cytosol)
   Genes: BC72_RS03660
2. S-Adenosyl-L-methionine:unsaturated-phospholipid methyltransferase (SALMMT)
   S-Adenosyl-L-methionine + Phospholipid olefinic fatty acid <=> S-Adenosyl-L-homocysteine + proton + Phospholipid methylene fatty acid  (cytosol)
   Genes: BC72_RS01870

Carbon fixation in photosynthetic organisms
1. Sedoheptulose 1,7-bisphosphate 1-phosphohydrolase (S17BPH)
   Water + Sedoheptulose 1,7-bisphosphate => hydrogenphosphate + Sedoheptulose 7-phosphate  (cytosol)
   Genes: BC72_RS10550

Selenoamino acid metabolism
1. Se-Adenosylselenohomocysteine Hydrolase (SEAHCYSHYD), EC 3.3.1.1
   Water + Se-Adenosylselenohomocysteine => Adenosine + Selenohomocysteine  (cytosol)
   Genes: WP_000891621.1
2. Selenophosphate Synthase (SELNPS), EC 2.7.9.3
   ATP + Water + Selenide => AMP + hydrogenphosphate + Selenophosphate  (cytosol)
   Genes: BC72_RS12620 or (WP_001358908.1 or WP_000371930.1)